One subsystem of Shewanella_halifaxensis_HAW-EB4_SEED_model (yw595/SEED), a genome-scale metabolic model of Shewanella halifaxensis: 5 reactions and 4 genes.

reaction | equation | compartment | EC | gene rule | PMID
Sedoheptulose-7-phosphate:D-glyceraldehyde-3-phosphate | Glyceraldehyde3-phosphate + Sedoheptulose7-phosphate <-> ribose-5-phosphate + D-Xylulose5-phosphate | cytosol | 2.2.1.1 | peg.893 | -
D-Fructose 6-phosphate:D-glyceraldehyde-3-phosphate glycolaldehyde | D-fructose-6-phosphate + Glyceraldehyde3-phosphate <-> D-Xylulose5-phosphate + D-Erythrose4-phosphate | cytosol | 2.2.1.1 | peg.893 | -
D-Ribulose-5-phosphate 3-epimerase | D-Ribulose5-phosphate <-> D-Xylulose5-phosphate | cytosol | 5.1.3.1 | peg.4266 | -
Sedoheptulose-7-phosphate:D-glyceraldehyde-3-phosphate | Glyceraldehyde3-phosphate + Sedoheptulose7-phosphate <-> D-fructose-6-phosphate + D-Erythrose4-phosphate | cytosol | 2.2.1.2 | peg.1186 | -
beta-D-Glucose-6-phosphate:NADP+ 1-oxoreductase | NADP + beta-D-Glucose 6-phosphate <-> NADPH + H+ + 6-phospho-D-glucono-1-5-lactone | cytosol | 1.1.1.49 | peg.2049 | -

Subsystem: Pentose phosphate pathway